Cardiolipin Biosynthesis CL(a-13:0/i-15:0/i-14:0/i-12:0)[rac] (PW595869)

Organism: Bos taurus
Category: Metabolic
Propagated by homology from PW406685

Description:
Cardiolipin (CL) is an important component of the inner mitochondrial membrane where it constitutes about 20% of the total lipid composition. It is essential for the optimal function of numerous enzymes that are involved in mitochondrial energy metabolism (Wikipedia). Cardiolipin biosynthesis occurs mainly in the mitochondria, but there also exists an alternative synthesis route for CDP-diacylglycerol that takes place in the endoplasmic reticulum. This second route may supplement this pathway. All membrane-localized enzymes are coloured dark green in the image. First, dihydroxyacetone phosphate (or glycerone phosphate) from glycolysis is used by the cytosolic enzyme glycerol-3-phosphate dehydrogenase [NAD(+)] to synthesize sn-glycerol 3-phosphate. Second, the mitochondrial outer membrane enzyme glycerol-3-phosphate acyltransferase esterifies an acyl-group to the sn-1 position of sn-glycerol 3-phosphate to form 1-acyl-sn-glycerol 3-phosphate (lysophosphatidic acid or LPA). Third, the enzyme 1-acyl-sn-glycerol-3-phosphate acyltransferase converts LPA into phosphatidic acid (PA or 1,2-diacyl-sn-glycerol 3-phosphate) by esterifying an acyl-group to the sn-2 position of the glycerol backbone. PA is then transferred to the inner mitochondrial membrane to continue cardiolipin synthesis. Fourth, magnesium-dependent phosphatidate cytidylyltransferase catalyzes the conversion of PA into CDP-diacylglycerol. Fifth, CDP-diacylglycerol--glycerol-3-phosphate 3-phosphatidyltransferase synthesizes phosphatidylglycerophosphate (PGP). Sixth, phosphatidylglycerophosphatase and protein-tyrosine phosphatase dephosphorylates PGP to form phosphatidylglycerol (PG). Last, cardiolipin synthase catalyzes the synthesis of cardiolipin by transferring a phosphatidyl group from a second CDP-diacylglycerol to PG. It requires a divalent metal cation cofactor.

Reactions among these elements:
1. Dihydroxyacetone phosphate + NADH => Glycerol 3-phosphate + NAD; enzyme: Glycerol-3-phosphate dehydrogenase [NAD(+)], cytoplasmic (GPD1)
2. Anteisotridecanoyl-CoA + Glycerol 3-phosphate => Coenzyme A + LysoPA(a-13:0/0:0); enzyme: Glycerol-3-phosphate acyltransferase
3. LysoPA(a-13:0/0:0) + Isopentadecanoyl-CoA => PA(a-13:0/i-15:0) + Coenzyme A; enzyme: 1-Acyl-sn-glycerol-3-phosphate acyltransferase epsilon
4. Cytidine triphosphate + PA(a-13:0/i-15:0) => Pyrophosphate + CDP-DG(a-13:0/i-15:0); enzyme: Phosphatidate cytidylyltransferase 2
5. CDP-DG(a-13:0/i-15:0) + Glycerol 3-phosphate => PGP(a-13:0/i-15:0) + Cytidine monophosphate; enzyme: CDP-diacylglycerol--glycerol-3-phosphate 3-phosphatidyltransferase, mitochondrial

Proteins:
Glycerol-3-phosphate dehydrogenase [NAD(+)], cytoplasmic (GPD1, Q5EA88); Glycerol-3-phosphate dehydrogenase [NAD(+)], cytoplasmic (GPD1, Q2HJE6); Phosphatidate cytidylyltransferase 2 (CDS2, A0JNC1); CDP-diacylglycerol--glycerol-3-phosphate 3-phosphatidyltransferase, mitochondrial (PGS1, Q2KJ28); Glycerol-3-phosphate acyltransferase; 1-Acyl-sn-glycerol-3-phosphate acyltransferase epsilon; Phosphatidylglycerophosphatase and protein-tyrosine phosphatase 1; Cardiolipin synthase

Genes in the diagram:
GPAM, AGPAT4, PTPMT1, CRLS1

Metabolites:
Anteisotridecanoyl-CoA; CDP-DG(a-13:0/i-15:0); CDP-DG(i-14:0/i-12:0); Coenzyme A; Cytidine monophosphate; Cytidine triphosphate; Dihydroxyacetone phosphate; Glycerol 3-phosphate; Hydrogen Ion; Isopentadecanoyl-CoA; LysoPA(a-13:0/0:0); NAD; NADH; PA(a-13:0/i-15:0); PG(16:0/16:0); PGP(a-13:0/i-15:0); Phosphate; Pyrophosphate; Water